Nitrogen metabolism in Legionella pneumophila subsp. fraseri
Subsystem of 91892.16 (emmamglass/PATHGENN), a genome-scale metabolic model of Legionella pneumophila subsp. fraseri. It holds 6 reactions and 11 genes.
The model file names no subsystems; reactions are grouped by the subsystem or pathway that their identifiers have in BiGG, VMH, KEGG or MetaCyc, so a group may be only a fragment of its pathway.
Gene identifiers with a prefix, such as lpc:LPC_1507, appear to be sequence matches in KEGG and can belong to other species.

- Carbamate + ATP ⇌ ADP + Carbamoylphosphate in the cytosol. ATP:carbamate phosphotransferase (EC 2.7.2.2), encoded by lpc:LPC_1507 or haxi:HAALTHF_04080n or lpo:LPO_2901.
- Ethylnitronate + FMNH2 + O2 + H+ ⇌ FMN + Nitrite + H2O + Acetaldehyde in the cytosol. ethylnitronate:oxygen 2-oxidoreductase (nitrite-forming) (EC 1.13.12.16), encoded by bao:BAMF_2926 or lph:LPV_1285.
- 3 NADH + 4 H+ + Nitrite → NH4OH + H2O + 3 NAD in the cytosol. ammonium-hydroxide:NADP+ oxidoreductase (EC 1.7.1.4), encoded by aprs:BI364_15200.
- 2 H2O + NH3 + 6 Cytochrome c3+ ⇌ 7 H+ + Nitrite + 6 Cytochrome c2+ in the cytosol. ammonia:ferricytochrome-c oxidoreductase (EC 1.7.2.2), encoded by prag:EKN56_20175.
- N2 + 16 H2O + 16 ATP + 8 Reducedferredoxin ⇌ 16 ADP + 16 Phosphate + 2 NH3 + 6 H+ + 8 Oxidizedferredoxin + H2 in the cytosol. reduced ferredoxin:dinitrogen oxidoreductase (ATP-hydrolysing) (EC 1.18.6.1), encoded by rva:Rvan_3556 or dsx:GD604_12490 or cbol:CGC65_01890.
- R-CN + 2 H2O ⇌ NH3 + Carboxylic acid in the cytosol. Nitrile aminohydrolase (EC 3.5.5.1, 3.5.5.2, 3.5.5.5), encoded by dar:Daro_3329.

Genes: lpc:LPC_1507, haxi:HAALTHF_04080n, lpo:LPO_2901, bao:BAMF_2926, lph:LPV_1285, rva:Rvan_3556, dsx:GD604_12490, cbol:CGC65_01890, dar:Daro_3329, aprs:BI364_15200, prag:EKN56_20175